SRR9205666.asm1 (Gibbons-Lab/2021_microbiome_course_data): Tyrosine, Tryptophan, and Phenylalanine Metabolism
Organism: an organism or community that the file does not name
21 reactions and 27 genes.
The model file names no subsystems; reactions are grouped by the subsystem or pathway that their identifiers have in BiGG, VMH, KEGG or MetaCyc, so a group may be only a fragment of its pathway.

- H2O + Indole 3 acetaldehyde + NADP+ -> 2 H+ + Indole 3 acetate + NADPH in the cytosol. Aldehyde dehydrogenase  indole 3 acetaldehyde  NADP (EC 1.2.1.5), encoded by k141_71_73. MetaNetX MNXR95746.
- D-Erythrose 4-phosphate + H2O + Phosphoenolpyruvate -> 2-Dehydro-3-deoxy-D-arabino-heptonate 7-phosphate + Phosphate in the cytosol. 3-deoxy-D-arabino-heptulosonate 7-phosphate synthetase (EC 2.5.1.54), encoded by k141_53_39. Rhea 14717, 14718; KEGG R01826; MetaNetX MNXR97218.
- 2-Dehydro-3-deoxy-D-arabino-heptonate 7-phosphate -> 3-Dehydroquinate + Phosphate in the cytosol. 3-dehydroquinate synthase (EC 4.2.3.4), encoded by k141_59_39 or k141_59_52. Rhea 21968, 21969; KEGG R03083; MetaNetX MNXR97447.
- 3-Dehydroquinate -> 3-Dehydroshikimate + H2O in the cytosol. 3-dehydroquinate dehydratase, irreversible (EC 4.2.1.10), encoded by k141_40_17 or k141_59_39 or k141_83_129. Rhea 21096, 21097; KEGG R03084; MetaNetX MNXR97449.
- 3-Dehydroshikimate + H+ + NADPH <-> NADP+ + Shikimate in the cytosol. Shikimate dehydrogenase (EC 1.1.1.25, 1.1.1.282), encoded by k141_59_39 or k141_91_157. Rhea 17737, 17738; KEGG R02413; MetaNetX MNXR104378.
- ATP + Shikimate -> ADP + H+ + Shikimate 5-phosphate in the cytosol. Shikimate kinase (EC 2.7.1.71), encoded by k141_59_39 or k141_59_52 or k141_67_140. Rhea 13121, 13122; KEGG R02412; MetaNetX MNXR104379.
- Phosphoenolpyruvate + Shikimate 5-phosphate <-> 5-O-(1-Carboxyvinyl)-3-phosphoshikimate + Phosphate in the cytosol. 3-phosphoshikimate 1-carboxyvinyltransferase (EC 2.5.1.19), encoded by k141_59_39. Rhea 21256, 21257; KEGG R03460; MetaNetX MNXR103226.
- 5-O-(1-Carboxyvinyl)-3-phosphoshikimate -> Chorismate + Phosphate in the cytosol. Chorismate synthase (EC 4.2.3.5), encoded by k141_91_153. Rhea 21020, 21021; KEGG R01714; MetaNetX MNXR96709.
- Chorismate + L-Glutamine -> Anthranilate + L-Glutamate + H+ + Pyruvate in the cytosol. Anthranilate synthase (EC 4.1.3.27), encoded by k141_34_39 or k141_34_40 or k141_34_41 or (k141_34_39 and k141_34_40) or (k141_34_39 and k141_34_41). Rhea 21732, 21733; KEGG R00986; MetaNetX MNXR95843.
- Anthranilate + 5-Phospho-alpha-D-ribose 1-diphosphate -> Diphosphate + N-(5-Phospho-D-ribosyl)anthranilate in the cytosol. Anthranilate phosphoribosyltransferase (EC 2.4.2.18), encoded by k141_34_39 or k141_34_40 or k141_34_41. Rhea 11768, 11769; KEGG R01073; MetaNetX MNXR95842.
- N-(5-Phospho-D-ribosyl)anthranilate -> 1-(2-Carboxyphenylamino)-1-deoxy-D-ribulose 5-phosphate in the cytosol. Phosphoribosylanthranilate isomerase (irreversible) (EC 5.3.1.24), encoded by k141_25_30 or k141_34_42 or k141_34_43. Rhea 21540, 21541; KEGG R03509; MetaNetX MNXR103156.
- 1-(2-Carboxyphenylamino)-1-deoxy-D-ribulose 5-phosphate + H+ -> C'-(3-Indolyl)-glycerol 3-phosphate + CO2 + H2O in the cytosol. Indole-3-glycerol-phosphate synthase (EC 4.1.1.48), encoded by k141_34_40 or k141_34_42. Rhea 23476, 23477; KEGG R03508; MetaNetX MNXR100814.
- C'-(3-Indolyl)-glycerol 3-phosphate + L-Serine -> Glyceraldehyde 3-phosphate + H2O + L-Tryptophan in the cytosol. Tryptophan synthase (indoleglycerol phosphate) (EC 4.2.1.20), encoded by k141_34_38 or k141_34_44 or (k141_34_38 and k141_34_44) or (k141_34_44 and k141_91_76) or (k141_34_38 and k141_34_44 and k141_91_76). Rhea 10532, 10533; KEGG R02722; MetaNetX MNXR104343.
- C'-(3-Indolyl)-glycerol 3-phosphate -> Glyceraldehyde 3-phosphate + Indole in the cytosol. Tryptophan synthase (indoleglycerol phosphate) (EC 4.1.2.8, 4.2.1.20), encoded by k141_34_38 or k141_34_44 or (k141_34_38 and k141_34_44). Rhea 14081, 14082; KEGG R02340; MetaNetX MNXR99889.
- Indole + L-Serine -> H2O + L-Tryptophan in the cytosol. Tryptophan synthase (indole) (EC 4.2.1.122, 4.2.1.20), encoded by k141_34_38 or k141_91_76 or (k141_34_38 and k141_34_44). Rhea 26434, 26435; KEGG R00674; MetaNetX MNXR104946.
- 2-Oxoglutarate + L-Phenylalanine <-> L-Glutamate + Phenylpyruvate in the cytosol. Phenylalanine transaminase (EC 2.6.1.1, 2.6.1.5, 2.6.1.57, 2.6.1.9), encoded by k141_102_12 or k141_18_20 or k141_25_3 or k141_25_43 or k141_37_36 or k141_53_40. Rhea 25152, 25153; KEGG R00694; MetaNetX MNXR126234.
- 2-Oxoglutarate + L-Tyrosine <-> 3-(4-Hydroxyphenyl)pyruvate + L-Glutamate in the cytosol. Tyrosine transaminase (EC 2.6.1.1, 2.6.1.5, 2.6.1.57, 2.6.1.9), encoded by k141_102_12 or k141_18_20 or k141_25_3 or k141_25_43 or k141_37_36 or k141_53_40. Rhea 15093, 15094; KEGG R00734; MetaNetX MNXR105000.
- 3-(4-Hydroxyphenyl)pyruvate + L-Glutamate -> 2-Oxoglutarate + L-Tyrosine in the cytosol. Tyrosine transaminase  irreversible (EC 2.6.1.1, 2.6.1.5, 2.6.1.57, 2.6.1.9), encoded by k141_18_20 or k141_37_36. Rhea 15093, 15094; KEGG R00734; MetaNetX MNXR105000.
- Chorismate -> Prephenate in the cytosol. Chorismate mutase (EC 5.4.99.5), encoded by k141_53_38 or k141_53_39 or k141_53_41 or k141_60_97. Rhea 13897, 13898; KEGG R01715; MetaNetX MNXR96708.
- NAD+ + Prephenate -> 3-(4-Hydroxyphenyl)pyruvate + CO2 + NADH in the cytosol. Prephenate dehydrogenase (EC 1.3.1.12), encoded by k141_53_38 or k141_53_39. Rhea 13869, 13870; KEGG R01728; MetaNetX MNXR103121.
- H+ + Prephenate -> CO2 + H2O + Phenylpyruvate in the cytosol. Prephenate dehydratase (EC 4.2.1.51, 4.2.1.91), encoded by k141_53_41. Rhea 21648, 21649; KEGG R01373; MetaNetX MNXR126086.